# Selenocompound metabolism - Staphylococcus haemolyticus Sh29/312/L2
KEGG pathway shh00450
Organism: Staphylococcus haemolyticus Sh29/312/L2 (Prokaryotes > Bacteria > Bacilli > Staphylococcus)
Genes are placed on KEGG's reference pathway by orthology. The organism may not use every step.
Class: Metabolism > Metabolism of other amino acids

[Reactions]
- L-Selenocysteine => L-Alanine + Hydrogen selenide. L-Selenocysteine + Reduced acceptor <=> Hydrogen selenide + L-Alanine + Acceptor (R03599, EC 4.4.1.16). Catalysed by cysteine desulfurase / selenocysteine lyase: sufS (ShL2_01895).
- Selenate => Adenylyl selenate. ATP + Selenate <=> Diphosphate + Adenylyl selenate (R04929, EC 2.7.7.4). Catalysed by sulfate adenylyltransferase: sat (ShL2_00326).
- L-Selenocysteine => L-Selenocystathionine. O-Phosphorylhomoserine + L-Selenocysteine <=> L-Selenocystathionine + Orthophosphate (R04944, EC 2.5.1.48). Catalysed by cystathionine gamma-synthase: ShL2_02431.
- L-Selenocystathionine => Selenohomocysteine. L-Selenocystathionine + H2O <=> Selenohomocysteine + Ammonia + Pyruvate (R04941, EC 4.4.1.13). Catalysed by cysteine-S-conjugate beta-lyase: ShL2_02432; cysteine-S-conjugate beta-lyase: ShL2_00144.
- Selenohomocysteine => L-Selenomethionine. Selenohomocysteine + 5-Methyltetrahydropteroyltri-L-glutamate <=> L-Selenomethionine + Tetrahydropteroyltri-L-glutamate (R09365, EC 2.1.1.13, 2.1.1.14). Catalysed by 5-methyltetrahydropteroyltriglutamate--homocysteine methyltransferase: metE (ShL2_02434); methionine synthase / methylenetetrahydrofolate reductase (NADH): metH (ShL2_02433).
- L-Selenomethionine => Selenomethionyl-tRNA(Met). ATP + L-Selenomethionine + tRNA(Met) <=> AMP + Diphosphate + Selenomethionyl-tRNA(Met) (R04773, EC 6.1.1.10). Catalysed by methionyl-tRNA synthetase: metS (ShL2_02306).
- L-Selenocysteine => L-Selenocystathionine. O-Succinyl-L-homoserine + L-Selenocysteine <=> L-Selenocystathionine + Succinate (R04946, EC 2.5.1.48). Catalysed by cystathionine gamma-synthase: ShL2_02431.
- Selenite => Hydrogen selenide. Hydrogen selenide + 3 NADP+ + 3 H2O <=> Selenite + 3 NADPH + 5 H+ (R03596, EC 1.8.1.9). Catalysed by thioredoxin reductase (NADPH): trxB (ShL2_01979).
- Methylselenic acid => Methaneselenol. 2 NADPH + 2 H+ + Methylselenic acid <=> 2 NADP+ + 2 H2O + Methaneselenol (R09372, EC 1.8.1.9). Catalysed by thioredoxin reductase (NADPH): trxB.
